One subsystem of AGORA2 Escherichia coli KTE132, a genome-scale metabolic model of Escherichia coli KTE132, version 2.01: 18 reactions and 27 genes.

reaction | equation | compartment | EC | gene rule | PMID
5-Hydroxy-L-Tryptophan Decarboxy-Lyase | 5-hydroxy-L-tryptophan + H+ => CO2 + Serotonin | cytosol | 4.1.1.28 | A1YI_RS00105 or WP_001005586.1 | -
5-Hydroxykynurenamine Decarboxy-Lyase | 5-hydroxykynurenine + H+ => 5-Hydroxykynurenamine + CO2 | cytosol | 4.1.1.28 | A1YI_RS00105 or WP_001005586.1 | -
Acetyl Coenzyme A C-Acetyltransferase | 2 Acetyl-CoA <=> Acetoacetyl-CoA + CoA | cytosol | 2.3.1.9 | (WP_000531952.1 or A1YI_RS00655 or A1YI_RS09240 or A1YI_RS08645 or WP_000438725.1) or (WP_000786547.1 or A1YI_RS09240 or WP_000656030.1 or A1YI_RS08645 or A1YI_RS06180 or A1YI_RS00655) | -
anthranilate synthase | chorismate + L-glutamine => anthranilate + L-glutamate + H+ + Pyruvate | cytosol | 4.1.3.27 | 1182716.3.2012_1.peg | -
anthranilate phosphoribosyltransferase | anthranilate + 5-Phospho-alpha-D-ribose 1-diphosphate => Diphosphate + N-(5-Phospho-D-ribosyl)anthranilate | cytosol | 2.4.2.18 | 1182716.3.2011_5.peg | -
phosphoribosylanthranilate isomerase | N-(5-Phospho-D-ribosyl)anthranilate <=> 1-(2-Carboxyphenylamino)-1-deoxy-D-ribulose 5-phosphate | cytosol | 5.3.1.24 | 1182716.3.2010_9_6.peg | -
indole-3-glycerol-phosphate synthase | 1-(2-Carboxyphenylamino)-1-deoxy-D-ribulose 5-phosphate + H+ => C-(3-Indolyl)-glycerol 3-phosphate + CO2 + H2O | cytosol | 4.1.1.48 | 1182716.3.2010_9_6.peg | -
tryptophan synthase (indoleglycerol phosphate) | C-(3-Indolyl)-glycerol 3-phosphate + L-serine => Glyceraldehyde 3-phosphate + H2O + L-tryptophan | cytosol | 4.2.1.20 | 1182716.3.2008_10.peg or 1182716.3.2009_11.peg | -
(1S,2R)-1-C-(indol-3-yl)glycerol 3-phosphate | C-(3-Indolyl)-glycerol 3-phosphate <=> Glyceraldehyde 3-phosphate + Indole | cytosol | 4.2.1.20 | (A1YI_RS14570 and A1YI_RS14575) or A1YI_RS19765 | -
tryptophan synthase (indole) | Indole + L-serine => H2O + L-tryptophan | cytosol | 4.2.1.122, 4.2.1.20 | (A1YI_RS14570 and A1YI_RS14575) or A1YI_RS19765 | -
L-Tryptophan Decarboxy-Lyase | H+ + L-tryptophan => CO2 + Tryptamine | cytosol | 4.1.1.28 | WP_001005586.1 or A1YI_RS00105 | -
Tryptophan 2-monooxygenase | O2 + L-tryptophan => CO2 + H2O + Indole-3-acetamide | cytosol | 1.13.12.3 | - | -
Tryptophanase (L-tryptophan) irreversible | H2O + L-tryptophan => Indole + Ammonium + Pyruvate | cytosol | - | - | -
anthranilate synthase 2 | chorismate + Ammonium => anthranilate + H2O + H+ + Pyruvate | cytosol | 4.1.3.27 | (A1YI_RS14555 and A1YI_RS14560) or (A1YI_RS19930 or WP_000052206.1) | -
5-(2-Formylethyl)-4,6-dihydroxypicolinate: NADP+ Oxidoreductase | 5-(beta-Formylethyl)-4,6-dihydroxypicolinate + H2O + NADP+ <=> 5-(beta-Carboxyethyl)-4,6-dihydroxypicolinate + 2 H+ + NADPH | cytosol | - | WP_000799956.1 or A1YI_RS02810 | -
5-(2-Formylethyl)-4,6-dihydroxypicolinate: NAD+ Oxidoreductase | 5-(beta-Formylethyl)-4,6-dihydroxypicolinate + H2O + NAD+ <=> 5-(beta-Carboxyethyl)-4,6-dihydroxypicolinate + 2 H+ + NADH | cytosol | - | A1YI_RS02810 or WP_000799956.1 | -
Catalase | 2 3-hydroxyanthranilate + 4 O2 => Cinnavalininate + 2 Hydrogen peroxide + 4 H+ + 2 superoxide | cytosol | 1.11.1.6 | A1YI_RS12370 or A1YI_RS00170 | -
Picolinic Acid Decarboxylase | cis,cis-2-amino-3-(3-oxoprop-1-enyl)but-2-enedioate + H+ => 2-aminomuconate 6-semialdehyde(1-) + CO2 | cytosol | 4.1.1.45 | WP_001265681.1 | -

Subsystem: Tryptophan metabolism